SRR9220176.asm1 (Gibbons-Lab/2021_microbiome_course_data): Carbohydrates and related molecules
Organism: an organism or community that the file does not name
15 reactions and 11 genes.
The model file names no subsystems; reactions are grouped by the subsystem or pathway that their identifiers have in BiGG, VMH, KEGG or MetaCyc, so a group may be only a fragment of its pathway.

1. Aldehyde dehydrogenase  propanal  NAD
   H2O + NAD+ + Propanal -> 2 H+ + NADH + Propionate (n-C3:0)  (cytosol)
   Genes: k141_104_6

2. Aldehyde dehydrogenase  aminoacetaldehyde  NAD
   Aminoacetaldehyde C2H5NO + H2O + NAD+ -> Glycine + 2 H+ + NADH  (cytosol)
   Genes: k141_104_6

3. Aldehyde dehydrogenase  hexanal  NAD, EC 1.2.1.3, 1.2.1.36, 1.2.1.48, 1.2.1.5
   H2O + Hexanal + NAD+ -> 2 H+ + Hexanoate (n-C6:0) + NADH  (cytosol)
   Genes: k141_104_6

4. Arabinose reductase, EC 1.1.1.2, 1.1.1.21
   L-Arabinose + H+ + NADPH <-> L Arabinitol + NADP+  (cytosol)
   Genes: k141_175_36

5. Beta glucosidase  cellobiose, EC 3.2.1.21, 3.2.1.74
   Cellobiose + H2O -> 2 D-Glucose  (extracellular space)
   Genes: k141_17_15

6. Beta glucosidase  methyl alpha D glucoside, EC 3.2.1.21
   H2O + Alpha Methyl D glucoside -> D-Glucose + Methanol  (extracellular space)
   Genes: k141_17_15

7. Beta glucosidase, EC 3.2.1.21
   H2O + Beta Methylglucoside -> D-Glucose + Methanol  (extracellular space)
   Genes: k141_17_15

8. FORAMD, EC 3.5.1.49
   Formamide + H2O -> Formate + Ammonium  (cytosol)
   Genes: k141_183_14 or k141_228_29

9. Gluconokinase, EC 2.7.1.12
   ATP + D Gluconate <-> 6-Phospho-D-gluconate + ADP + H+  (cytosol)

10. Inositol catabolic reactions  lumped
   2-Inosose + ATP -> ADP + Dihydroxyacetone phosphate + 2 H+ + Malonate semialdehyde  (cytosol)
   Genes: k141_30_12

11. Alpha N arabinofuranosidase
   Alpha L Arabinan + 3 H2O -> 3 L-Arabinose  (extracellular space)
   Genes: k141_141_23

12. Maltodextrin glucosidase  dextrin
   Dextrin + 2 H2O -> 2 D-Glucose  (cytosol)
   Genes: k141_95_5

13. B phosphoglucomutase, EC 5.4.2.6
   Beta D glucose 6 phosphate <-> Beta D Glucose 1 phosphate  (cytosol)
   Genes: k141_42_81

14. Salicin 6 phosphate glucohydrolase, EC 3.2.1.86
   H2O + Salicin 6-phosphate -> 2 Hydroxymethyl phenol + D-Glucose 6-phosphate  (cytosol)
   Genes: k141_17_15

15. Succinate dehydrogenase
   FADH2 [cytosol] + 2 H+ [extracellular space] + Menaquinone 7 [cytosol] -> FAD [cytosol] + 2 H+ [cytosol] + Menaquinol 7 [cytosol]
   Genes: k141_58_95 and k141_58_96

Genes: k141_104_6, k141_175_36, k141_17_15, k141_183_14, k141_228_29, k141_30_12, k141_141_23, k141_95_5, k141_42_81, k141_58_95, k141_58_96